Nucleotide Metabolism in Gordonibacter massiliensis Marseille P2775
Subsystem of EMBL GEMs Gordonibacter massiliensis Marseille P2775, a genome-scale metabolic model of Gordonibacter massiliensis Marseille P2775. It holds 4 reactions and 4 genes.
The model file names no subsystems; reactions are grouped by the subsystem or pathway that their identifiers have in BiGG, VMH, KEGG or MetaCyc, so a group may be only a fragment of its pathway.

- AMP + Inorganic triphosphate <=> ADP + Diphosphate in the cytosol. Adenylate kinase (Inorganic triphosphate) (EC 2.7.4.3), encoded by WP_080142471.1.
- CMP + H+ + H2O => Ammonium + UMP in the cytosol. CMP deaminase (EC 3.5.4.12), encoded by WP_080144891.1.
- ATP + Ammonium + UTP => ADP + CTP + 2 H+ + Phosphate in the cytosol. CTP synthase  NH3 (EC 6.3.4.2), encoded by WP_080145063.1.
- H+ + H2O + 5-Methylcytosine <=> Ammonium + Thymine in the cytosol. 5-Methylcytosine aminohydrolase (EC 3.5.4.1), encoded by WP_080144216.1.